Pathway: Glyoxylate and dicarboxylate metabolism - Mesorhizobium sp. AR10
KEGG pathway mesu00630
Organism: Mesorhizobium sp. AR10 (Prokaryotes > Bacteria > Alphaproteobacteria > Mesorhizobium)
The steps and any description are KEGG's general ones. This genome's genes are matched to them by orthology.
Only part of this genome's gene assignments is listed here.
Class: Metabolism > Carbohydrate metabolism

Glyoxylate cycle (module M00012, complete in this genome)
(1) Acetyl-CoA + Oxaloacetate <=> Citrate. Reaction R00351.
(2) Citrate <=> cis-Aconitate. Citrate <=> cis-Aconitate + H2O (R01325, EC 4.2.1.3). Catalysed by aconitate hydratase A / 2-methylisocitrate dehydratase: acnA (LHFGNBLO_001121).
(3) cis-Aconitate <=> Isocitrate. Isocitrate <=> cis-Aconitate + H2O (R01900, EC 4.2.1.3). Catalysed by aconitate hydratase A / 2-methylisocitrate dehydratase: acnA.
(4) Isocitrate => Glyoxylate. Isocitrate <=> Succinate + Glyoxylate (R00479, EC 4.1.3.1). Catalysed by isocitrate/methylisocitrate lyase: aceA (LHFGNBLO_005898).
(5) Acetyl-CoA + Glyoxylate <=> (S)-Malate. (S)-Malate + CoA <=> Acetyl-CoA + H2O + Glyoxylate (R00472, EC 2.3.3.9). Catalysed by malate synthase: LHFGNBLO_000920.
(6) (S)-Malate <=> Oxaloacetate. (S)-Malate + NAD+ <=> Oxaloacetate + NADH + H+ (R00342, EC 1.1.1.37). Catalysed by malate dehydrogenase: mdh (LHFGNBLO_001142).

Propanoyl-CoA metabolism, propanoyl-CoA => succinyl-CoA (module M00741, partly present)
(1) Propanoyl-CoA => (S)-Methylmalonyl-CoA. ATP + Propanoyl-CoA + HCO3- <=> ADP + Orthophosphate + (S)-Methylmalonyl-CoA (R01859, EC 6.4.1.3). Catalysed by propionyl-CoA carboxylase alpha subunit: LHFGNBLO_003657.
(2) (S)-Methylmalonyl-CoA => (R)-Methylmalonyl-CoA. (R)-Methylmalonyl-CoA <=> (S)-Methylmalonyl-CoA (R02765, EC 5.1.99.1). Catalysed by methylmalonyl-CoA/ethylmalonyl-CoA epimerase: mce (LHFGNBLO_003296).
(3) (R)-Methylmalonyl-CoA <=> Succinyl-CoA (R00833, EC 5.4.99.2). Catalysed by methylmalonyl-CoA mutase: LHFGNBLO_006536.

Further reactions
- Acetyl-CoA => Acetoacetyl-CoA. 2 Acetyl-CoA <=> CoA + Acetoacetyl-CoA (R00238, EC 2.3.1.9). Catalysed by acetyl-CoA C-acetyltransferase: LHFGNBLO_000236.
- (2S)-Ethylmalonyl-CoA <=> (2R)-Ethylmalonyl-CoA (R09979, EC 5.1.99.1). Catalysed by methylmalonyl-CoA/ethylmalonyl-CoA epimerase: mce.
- 2-Phosphoglycolate => Glycolate. 2-Phosphoglycolate + H2O <=> Glycolate + Orthophosphate (R01334, EC 3.1.3.18). Catalysed by phosphoglycolate phosphatase: LHFGNBLO_003977.
- Glycolate + Oxygen <=> Glyoxylate + Hydrogen peroxide (R00475, EC 1.1.3.15). Catalysed by glycolate dehydrogenase iron-sulfur subunit: glcF (LHFGNBLO_005779).
- Hydrogen peroxide => Oxygen. 2 Hydrogen peroxide <=> Oxygen + 2 H2O (R00009, EC 1.11.1.6). Catalysed by catalase: LHFGNBLO_004860.
- Glyoxylate + L-Glutamate => 2-Oxoglutarate + Glycine. Glycine + 2-Oxoglutarate <=> Glyoxylate + L-Glutamate (R00372, EC 2.6.1.44). Catalysed by alanine-glyoxylate transaminase / serine-glyoxylate transaminase / serine-pyruvate transaminase: LHFGNBLO_003311.
- Glyoxylate => Glycine. L-Alanine + Glyoxylate <=> Pyruvate + Glycine (R00369, EC 2.6.1.44). Catalysed by alanine-glyoxylate transaminase / serine-glyoxylate transaminase / serine-pyruvate transaminase: LHFGNBLO_003311.
- Glycine => L-Serine. 5,10-Methylenetetrahydrofolate + Glycine + H2O <=> Tetrahydrofolate + L-Serine (R00945, EC 2.1.2.1). Catalysed by glycine hydroxymethyltransferase: LHFGNBLO_004667.
- L-Serine + Glyoxylate <=> Hydroxypyruvate + Glycine (R00588, EC 2.6.1.45). Catalysed by alanine-glyoxylate transaminase / serine-glyoxylate transaminase / serine-pyruvate transaminase: LHFGNBLO_003311.
- Glycine => Ammonia. Glycine + Tetrahydrofolate + NAD+ <=> 5,10-Methylenetetrahydrofolate + Ammonia + CO2 + NADH + H+ (R01221, EC 1.4.1.27). Catalysed by glycine cleavage system P protein (glycine dehydrogenase): gcvP (LHFGNBLO_003644); dihydrolipoyl dehydrogenase: lpdA (LHFGNBLO_001050), lpdA (LHFGNBLO_001151); glycine cleavage system H protein: gcvH (LHFGNBLO_003645).
- Glyoxylate => 2-Hydroxy-3-oxopropanoate. 2 Glyoxylate <=> 2-Hydroxy-3-oxopropanoate + CO2 (R00013, EC 4.1.1.47). Catalysed by tartronate-semialdehyde synthase: gcl (LHFGNBLO_003810).
- Formate <=> CO2. Formate + NAD+ <=> H+ + CO2 + NADH (R00519, EC 1.17.1.9). Catalysed by formate dehydrogenase major subunit: fdhF (LHFGNBLO_000400); formate dehydrogenase iron-sulfur subunit: LHFGNBLO_000399; formate dehydrogenase subunit gamma: LHFGNBLO_000398.
- (S)-Malate => L-Malyl-CoA. ATP + (S)-Malate + CoA <=> ADP + Orthophosphate + L-Malyl-CoA (R01256, EC 6.2.1.9). Catalysed by malate-CoA ligase subunit alpha: sucD (LHFGNBLO_003308).
- Glycolate => Glyoxylate. Glycolate + Acceptor <=> Glyoxylate + Reduced acceptor (R00476, EC 1.1.99.14). Catalysed by glycolate dehydrogenase iron-sulfur subunit: glcF.
- L-Glutamate => L-Glutamine. ATP + L-Glutamate + Ammonia <=> ADP + Orthophosphate + L-Glutamine (R00253, EC 6.3.1.2). Catalysed by glutamine synthetase: LHFGNBLO_002111, glnT (LHFGNBLO_005551).
- Hydroxypyruvate <=> 2-Hydroxy-3-oxopropanoate (R01394, EC 5.3.1.22). Catalysed by hydroxypyruvate isomerase: LHFGNBLO_002499, LHFGNBLO_002715, hyi (LHFGNBLO_003811).
- Acetate => Acetyl-CoA. ATP + Acetate + CoA <=> AMP + Diphosphate + Acetyl-CoA (R00235, EC 6.2.1.1). Catalysed by acetyl-CoA synthetase: acs (LHFGNBLO_001301).
- 4-Hydroxy-2-oxoglutarate <=> Pyruvate + Glyoxylate (R00470, EC 4.1.3.42). Catalysed by 2-dehydro-3-deoxyphosphogluconate aldolase / (4S)-4-hydroxy-2-oxoglutarate aldolase: LHFGNBLO_002252.
- N-Formylderivatives => Formate. N-Formyl-L-glutamate + H2O <=> Formate + L-Glutamate (R00525, EC 3.5.1.68). Catalysed by N-formylglutamate deformylase: hutG (LHFGNBLO_004507).

Modules complete in this genome
- Glyoxylate cycle (M00012)
